One subsystem of SRR9206269.asm1 (Gibbons-Lab/2021_microbiome_course_data), a genome-scale metabolic model of an organism or community that the file does not name: 7 reactions and 9 genes.
The model file names no subsystems; reactions are grouped by the subsystem or pathway that their identifiers have in BiGG, VMH, KEGG or MetaCyc, so a group may be only a fragment of its pathway.

1. CHOLD3
   Choline + NADP+ -> Betaine aldehyde + H+ + NADPH  (cytosol)
   Genes: k141_48_62 or k141_70_54

2. Betaine-aldehyde dehydrogenase, EC 1.2.1.8
   Betaine aldehyde + H2O + NAD+ -> Glycine betaine + 2 H+ + NADH  (cytosol)

3. Glycine-cleavage complex, EC 1.4.4.2
   Glycine + H+ + Lipoylprotein S2X -> S Aminomethyldihydrolipoylprotein CH6NS2X + CO2  (cytosol)
   Genes: k141_42_263 or (k141_42_263 and k141_42_324) or (k141_42_263 and k141_70_175) or (k141_42_263 and k141_42_324 and k141_71_172)

4. 2-Oxobutanoate dehydrogenase, cytosolic
   2-Oxobutanoate + CoA + NAD+ -> CO2 + NADH + Propanoyl-CoA  (cytosol)
   Genes: k141_10_1 or k141_71_172

5. SERDA
   L-Serine -> 2-aminoprop-2-enoate + H2O + H+  (cytosol)
   Genes: k141_70_126

6. APDH
   2-aminoprop-2-enoate + H2O + H+ -> Ammonium + Pyruvate  (cytosol)

7. Serine racemase, EC 5.1.1.10, 5.1.1.18
   L-Serine <-> D-Serine  (cytosol)
   Genes: k141_4_40

Genes: k141_48_62, k141_70_54, k141_42_263, k141_42_324, k141_70_175, k141_71_172, k141_10_1, k141_70_126, k141_4_40

Subsystem: Glycine, serine and threonine metabolism